1496.3074.PATRIC.KEGGprot.bhi (csbl/cdifficile_diet_interactions): Glyoxylate and dicarboxylate metabolism
Organism: an organism or community that the file does not name
9 reactions and 18 genes.
The model file names no subsystems; reactions are grouped by the subsystem or pathway that their identifiers have in BiGG, VMH, KEGG or MetaCyc, so a group may be only a fragment of its pathway.
The model names genes by KEGG entries, such as bbar:RHAL1_03023. These are probably homologs, not this organism's own genes.

reaction | equation | compartment | EC | gene rule | PMID
Oxalate Decarboxylase | Oxalate + H+ -> CO2 + Formate | cytosol | 4.1.1.2 | bbar:RHAL1_03023 | -
Nad+ Oxidoreductase | NAD + Formate -> NADH + CO2 | cytosol | 1.17.1.9, 1.2.1.2 | tos:Theos_1375 or pab:PAB2442 or laqu:R2C4_16760 or colw:A3Q33_18170 | -
Phosphoglycolate Phosphatase, Glyoxysomal | 2-Phosphoglycolate + H2O -> Glycolate + Phosphate | cytosol | 3.1.3.18 | cdc:CD196_3397 or cdc:CD196_2412 | -
(S)-2-Hydroxy-Acid Oxidase | O2 + Glycolate -> H2O2 + Glyoxalate | cytosol | 1.1.3.15 | cdf:CD630_11730 or bts:Btus_1991 | -
2-Keto-4-Hydroxyglutaric Aldolase | 4-Hydroxy-2-oxoglutarate <-> Glyoxalate + Pyruvate | cytosol | 4.1.3.16, 4.1.3.42 | cdc:CD196_3441 | -
Aminomethyltransferase | NAD + Glycine + Tetrahydrofolate <-> NADH + CO2 + NH3 + 5-10-Methylenetetrahydrofolate | cytosol | 1.4.4.2, 1.8.1.4, 2.1.2.10 | cdf:CD630_07230 or cdc:CD196_0040 or cdc:CD196_1581 or cdc:CD196_1580 or dsl:Dacsa_3563 or cdf:CD630_07290 | -
CAT | 2 H2O2 -> 2 H2O + O2 | cytosol | 1.11.1.21, 1.11.1.6 | rsa:RSal33209_0845 | -
(R)-Glycerate:NADP+ oxidoreductase | NADP + Glycerate <-> NADPH + H+ + Tartronate semialdehyde | cytosol | 1.1.1.60 | cdc:CD196_2655 | -
2-Hydroxy-3-Oxopropionate Reductase | NAD + Glycerate <-> NADH + H+ + Tartronate semialdehyde | cytosol | 1.1.1.60 | cdc:CD196_2655 | -

Genes: bbar:RHAL1_03023, tos:Theos_1375, pab:PAB2442, laqu:R2C4_16760, colw:A3Q33_18170, cdc:CD196_3397, cdc:CD196_2412, cdc:CD196_3441, cdf:CD630_07230, cdc:CD196_0040, cdc:CD196_1581, cdc:CD196_1580, dsl:Dacsa_3563, cdf:CD630_07290, rsa:RSal33209_0845, cdf:CD630_11730, bts:Btus_1991, cdc:CD196_2655